Histidine metabolism in an organism or community that the file does not name
Subsystem of GCF_009874095.1 (pascalaldo/bigg_models_data), a genome-scale metabolic model of an organism or community that the file does not name. It holds 11 reactions and 13 genes.
The model file names no subsystems; reactions are grouped by the subsystem or pathway that their identifiers have in BiGG, VMH, KEGG or MetaCyc, so a group may be only a fragment of its pathway.

reaction | equation | compartment | EC | gene rule | PMID
Allantoate amidinohydrolase  reversible | Allantoate + H2O <=> (-)-Ureidoglycolate + Urea | cytosol | 3.5.3.4 | - | -
Phosphoribosylpyrophosphate synthetase | ATP + Alpha-D-Ribose 5-phosphate <=> AMP + H+ + 5-Phospho-alpha-D-ribose 1-diphosphate | cytosol | 2.7.6.1 | CLOINNGCF_009874095_10280 | -
ATP phosphoribosyltransferase | ATP + 5-Phospho-alpha-D-ribose 1-diphosphate => Diphosphate + 1-(5-Phosphoribosyl)-ATP | cytosol | 2.4.2.17 | CLOINNGCF_009874095_02570 | -
Phosphoribosyl-ATP pyrophosphatase | H2O + 1-(5-Phosphoribosyl)-ATP => H+ + Diphosphate + 1-(5-Phosphoribosyl)-AMP | cytosol | 3.6.1.31 | CLOINNGCF_009874095_02610 | -
Phosphoribosyl-AMP cyclohydrolase | H2O + 1-(5-Phosphoribosyl)-AMP => 1-(5-Phosphoribosyl)-5-[(5-phosphoribosylamino)methylideneamino]imidazole-4-carboxamide | cytosol | 3.5.4.19 | CLOINNGCF_009874095_02605 or CLOINNGCF_009874095_02610 | -
1-(5-phosphoribosyl)-5-[(5-phosphoribosylamino)methylideneamino)imidazole-4-carboxamide isomerase | 1-(5-Phosphoribosyl)-5-[(5-phosphoribosylamino)methylideneamino]imidazole-4-carboxamide <=> 5-[(5-phospho-1-deoxyribulos-1-ylamino)methylideneamino]-1-(5-phosphoribosyl)imidazole-4-carboxamide | cytosol | 5.3.1.16 | CLOINNGCF_009874095_02595 | -
Imidazole-glycerol-3-phosphate synthase | L-Glutamine + 5-[(5-phospho-1-deoxyribulos-1-ylamino)methylideneamino]-1-(5-phosphoribosyl)imidazole-4-carboxamide => 5-Amino-1-(5-Phospho-D-ribosyl)imidazole-4-carboxamide + D-erythro-1-(Imidazol-4-yl)glycerol 3-phosphate + L-Glutamate + H+ | cytosol | 2.4.2.-, 4.1.3.- | CLOINNGCF_009874095_02590 or CLOINNGCF_009874095_02600 or (CLOINNGCF_009874095_02590 and CLOINNGCF_009874095_02600) | -
Imidazoleglycerol-phosphate dehydratase | D-erythro-1-(Imidazol-4-yl)glycerol 3-phosphate => H2O + 3-(Imidazol-4-yl)-2-oxopropyl phosphate | cytosol | 4.2.1.19 | CLOINNGCF_009874095_02585 | -
Histidinol-phosphate transaminase | L-Glutamate + 3-(Imidazol-4-yl)-2-oxopropyl phosphate => 2-Oxoglutarate + L-Histidinol phosphate | cytosol | 2.6.1.9 | CLOINNGCF_009874095_02580 | -
Histidinol-phosphatase | H2O + L-Histidinol phosphate => L-Histidinol + Phosphate | cytosol | 3.1.3.15 | CLOINNGCF_009874095_02585 or CLOINNGCF_009874095_06710 or CLOINNGCF_009874095_19670 or CLOINNGCF_009874095_20975 | -
Histidinol dehydrogenase | H2O + L-Histidinol + 2 NAD+ => 3 H+ + L-Histidine + 2 NADH | cytosol | 1.1.1.23 | CLOINNGCF_009874095_02575 | -